685782.3 (emmamglass/ProbioticsAndWomensHealth): Reactions with no subsystem
Organism: Bartonella rochalimae ATCC BAA-1498
77 reactions and 59 genes.
Gene identifiers with a prefix, such as bara:BA1379B_006760, appear to be sequence matches in KEGG and can belong to other species.

reaction | equation | compartment | EC | gene rule | PMID
rxn38078_c: Dihydrolipoamide Dehydrogenase | Dihydrolipoamide + NAD <=> Lipoamide + NADH + H+ | cytosol | 1.8.1.4 | bara:BA1379B_006760 or bara:BA1379B_012180 | -
rxn38276_c: PYRUVATEDECARB-RXN | Pyruvate + H+ + Lipoamide => S-Acetyldihydrolipoamide + CO2 | cytosol | 1.2.4.1 | barr:Bra60_007660 or bara:BA1379B_006780 | -
rxn30541_c: 3-Methyl-2-Oxobutanoate:Lipoamide Oxidoreductase(Decarboxylating And Acceptor-2-Methylpropanoylating) | H+ + 3-Methyl-2-oxobutanoate + Lipoamide => S-(2-Methylpropionyl)-dihydrolipoamide + CO2 | cytosol | 1.2.4.4 | phm:PSMK_10410 | -
rxn31250_c: 2-oxoisovalerate dehydrogenase, putative / 3-methyl-2-oxobutanoate dehydrogenase, putative / branched-chain alpha-keto acid dehydrogenase E1 alpha subunit, putative | 2-Oxo-3-methylvalerate + H+ + Lipoamide <=> S-(2-Methylbutanoyl)-dihydrolipoamide + CO2 | cytosol | 1.2.4.4 | phm:PSMK_10410 | -
rxn02030_c: Acetaldehyde oxime hydro-lyase | Aldoxime <=> R-CN + H2O | cytosol | 4.99.1.5 | noh:G5V57_16060 | -
rxn26310_c: Pled | 2 GTP <=> cdiGMP + 2 PPi + 2 H+ | cytosol | 2.7.7.65 | woc:BA177_04115 or mmh:Mmah_1021 or jlv:G3257_10630 or mbu:Mbur_1899 or sfu:Sfum_0719 or din:Selin_2550 or kst:KSMBR1_1896 | -
rxn16334_c: menaquinol:O2 oxidoreductase (H+-transporting) | O2 + 2 Menaquinol <=> 2 mql7 + 2 H2O | cytosol | 1.10.3.12 | sarl:SAP2_17660 or kyr:CVV65_10450 or pbv:AR543_21415 or meku:HUW50_15925 | -
rxn11663_c: 4-(phosphonooxy)threonine:NAD oxidoreductase | NAD + 4-(Phosphonooxy)-threonine => NADH + CO2 + 3-Amino-2-oxopropyl phosphate | cytosol | 1.1.1.262 | rhj:HZY79_12550 or bara:BA1379B_007120 | -
rxn35518_c: Aconitate Hydratase, Glyoxysome | Citrate <=> Isocitrate | cytosol | 4.2.1.3 | hyf:DTO96_101282 or barr:Bra60_014550 | -
rxn06522_c: Monocarboxylic acid amide amidohydrolase | Monocarboxylic acid amide + H2O <=> Carboxylic acid + NH3 | cytosol | 3.5.1.4 | lagg:B0E33_10030 | -
rxn02875_c: N-Acetylmuramoyl-Ala amidohydrolase | N-Acetylmuramoyl-Ala + H2O <=> N-Acetyl-D-muramoate + L-Alanine | cytosol | 3.5.1.28 | btf:YBT020_06015 or bara:BA1379B_005320 or jeh:EJN90_06415 or dfg:B0537_14065 or tum:CBW65_23125 or bara:BA1379B_004660 or pkd:F8A10_02060 or bara:BA1379B_009870 | -
protein_rxn: Protein biosynthesis | 0.5 L-Threonine + 0.05 L-Tryptophan + 0.5 L-Alanine + 0.25 L-Arginine + 0.5 L-Asparagine + 0.5 L-Aspartate + 0.05 L-Cysteine + 0.25 L-Glutamine + 0.5 L-Glutamate + 0.5 Glycine + 0.05 L-Histidine + 0.5 L-Isoleucine + 0.5 L-Leucine + 0.5 L-Lysine + 0.25 L-Methionine + 0.5 L-Phenylalanine + 0.25 L-Proline + 0.5 L-Serine + 0.25 L-Tyrosine + 0.5 L-Valine + H2O + 20 ATP => Protein biosynthesis + 20 ADP + 20 Phosphate | cytosol | - | - | -
biomass_GmNeg: Biomass Reaction | 0.4 Protein biosynthesis + 0.15 RNA transcription + 0.05 DNA replication + 0.05 Lipid + 0.2 Cofactor Pool + 20 H2O + 20 ATP => Biomass + 20 ADP + 20 Phosphate | cytosol | - | - | -
rxn34789_c: glutathione-disulfide reductase | NADH + H+ + Oxidized glutathione <=> NAD + 2 GSH | cytosol | 1.8.1.7 | bara:BA1379B_004160 | -
rxn31528_c: Protein N6 Octanoyl Lysine Sulfur Sulfurtransferase | 2 S + Protein N6-(octanoyl)lysine + S-Adenosyl-L-methionine <=> Protein N6-(lipoyl)lysine + L-Methionine + H+ + 5'-Deoxyadenosine | cytosol | - | bara:BA1379B_006750 | -
rxn35454_c: (FeFe)-hydrogenase | 2 H+ + 2 Reducedferredoxin <=> 2 Oxidizedferredoxin + H2 | cytosol | 1.12.7.2, 1.12.99.- | barc:AOA65_1904 or cpo:COPRO5265_0933 or thg:TCELL_1277 | -
rxn31548_c: E 4 Hydroxy 3 Methylbut 2 En 1 Yl Diphosphate Oxidized Ferredoxin Oxidoreductase Hydrating | 10 H+ + 5 2-C-methyl-D-erythritol2-4-cyclodiphosphate + 2 Reducedferredoxin <=> 5 H2O + 5 1-Hydroxy-2-methyl-2-butenyl 4-diphosphate + 2 Oxidizedferredoxin | cytosol | - | - | -
rxn41598_c | 40 H2O + 40 ATP + N2 + 12 Reduced-ferredoxins <=> 40 ADP + 40 Phosphate + 2 NH3 + 26 H+ + 3 H2 + 12 Oxidized-ferredoxins | cytosol | 1.18.6.2 | - | -
rxn16221_c: CTP:tRNA cytidylyltransferase | tRNA with a 3' cytidine + CTP <=> tRNA with a 3' CC + PPi + H+ | cytosol | 2.7.7.72 | bme:BMEI0463 | -
rxn16223_c: ATP:tRNA adenylyltransferase | tRNA with a 3' CC + ATP <=> tRNA with a 3' CCA end + PPi + H+ | cytosol | 2.7.7.72 | bme:BMEI0463 | -
rxn37889_c: 1.3.1.10-RXN | Acyl-[acyl-carrier protein] + NADP <=> trans-2,3-Dehydroacyl-[acyl-carrier protein] + NADPH + H+ | cytosol | 1.3.1.10, 1.3.1.104, 1.3.1.39 | barr:Bra60_009190 or mrm:A7982_02081 or bara:BA1379B_000080 | -
rxn06429_c: NADH:(quinone-acceptor) oxidoreductase | Vitamin K + NADH + H+ <=> Reduced Vitamin K + NAD | cytosol | 1.6.5.2 | dat:HRM2_16600 or esj:SJ05684_b55300 | -
rxn06485_c: tRNA-guanine:queuine tRNA-ribosyltransferase | Base Q + tRNA guanine <=> tRNA queuine + Guanine | cytosol | 2.4.2.29 | bara:BA1379B_006250 | -
rxn04051_c: precorrin-6Y C5,15-methyltransferase (decarboxylating) | Cobalt-precorrin 6B + 2 S-Adenosyl-L-methionine <=> Cobalt-precorrin 8 + CO2 + 2 S-Adenosyl-homocysteine + H+ | cytosol | 2.1.1.132 | pbq:C3V37_02295 | -
rxn32810_c: 3'(2'),5'-BISPHOSPHATE-NUCLEOTIDASE-RXN | H2O + Adenosine 3-5-bisphosphate => Phosphate + AMP | cytosol | 3.1.3.7 | dat:HRM2_10850 | -
rxn33241_c: O3-Acetyl-L-serine acetate-lyase (adding hydrogen sulfide) | H2S2O3 + O-Acetyl-L-serine + trdrd <=> Sulfite + Acetate + H+ + L-Cysteine + trdox | cytosol | 2.5.1.47, 2.5.1.49 | thap:FNC98_15825 | -
rxn16317_c: acetate:[acyl-carrier-protein] ligase (AMP-forming) | ATP + Acetate + ACP <=> PPi + AMP + H+ + Acetyl-ACP | cytosol | 6.2.1.35 | - | -
rxn31408_c: Hydrogen Sulfide Nadp Oxidoreductase | 3 H2O + NADP + H2S <=> NADPH + 5 H+ + Sulfite | cytosol | - | - | -
rxn03372_c: ATP:adenylylsulfate 3'-phosphotransferase | ATP + Adenylylselenate <=> 3'-Phosphoadenylylselenate + ADP + H+ | cytosol | 2.7.1.25 | pmob:HG718_01310 or brk:CWS35_01960 or siw:GH266_22315 or lug:FPZ22_04235 | -
rxn03282_c: rxn03282 | 5beta-Cholestane-3alpha,7alpha,26-triol + NAD <=> 3alpha,7alpha-Dihydroxy-5beta-cholestan-26-al + NADH + H+ | cytosol | 1.1.1.1 | bals:HWV54_06770 | -
rxn33557_c: 3alpha,7alpha-Dihydroxy-5beta-cholestan-26-al:NAD+ oxidoreductase | H2O + NAD + 3alpha,7alpha-Dihydroxy-5beta-cholestan-26-al <=> 3alpha,7alpha-Dihydroxy-5beta-cholestanate + NADH + 2 H+ | cytosol | 1.2.1.3 | bara:BA1379B_001020 | -
rxn03378_c: Se-Adenosylselenohomocysteine hydrolase | Se-Adenosylselenohomocysteine + H2O <=> Selenohomocysteine + Adenosine | cytosol | 3.3.1.1 | bara:BA1379B_012620 | -
rxn03272_c: 4-Carboxy-4-hydroxy-2-oxoadipate hydro-lyase | 4-Carboxy-4-hydroxy-2-oxoadipate <=> 4-Carboxy-2-oxo-3-hexenedioate + H2O | cytosol | 4.2.1.80 | ebw:BWG_0239 | -
rxn32956_c: 2-Propyn-1-al:NAD+ oxidoreductase | 2-Propyn-1-al + H2O + NAD <=> Propynoate + NADH + 2 H+ | cytosol | 1.2.1.3 | bara:BA1379B_001020 | -
rxn15882_c: ATP:N-acetyl-D-glucosamine 1-phosphotransferase | ATP + N-Acetyl-beta-D-glucosamine <=> 2-acetamido-2-deoxy-1-O-phosphonato-alpha-D-glucopyranose + ADP + H+ | cytosol | 2.7.1.162 | bara:BA1379B_012600 | -
rxn14132_c: [enzyme]-S-sulfanylcysteine:tRNA-uridine sulfurtransferase(ATP-hydrolysing) | tRNA uridine + C15812 + ATP <=> tRNA containing s2U + C15811 + PPi + AMP | cytosol | 2.8.1.4 | bara:BA1379B_009390 | -
rxn03264_c: Atp:L-Selenomethione S-Adenosyltransferase | H2O + ATP + Selenomethionine <=> Se-Adenosylselenomethionine + Phosphate + PPi + H+ | cytosol | 2.5.1.6 | bara:BA1379B_000330 | -
rxn48508_c | alpha-D-Ribose 5-phosphate <=> ribose-5-phosphate | cytosol | - | - | -
rxn38868_c: Deoxycytidine kinase | ATP + Deoxycytidine => H+ + dCMP + dGDP | cytosol | 2.7.1.74 | - | -
rxn34879_c: diacylglycerol kinase (n-C16:0) | 1,2-Diacyl-sn-glycerol dihexadecanoyl + ATP <=> 1,2-dihexadecanoyl-sn-glycerol 3-phosphate + ADP | cytosol | 2.7.1.107 | - | -
rxn08202_c: CDP-Diacylglycerol pyrophostatase (n-C16:0) | CDP-1,2-dihexadecanoylglycerol + H2O <=> CMP + H+ + 1,2-dihexadecanoyl-sn-glycerol 3-phosphate | cytosol | 3.6.1.26 | - | -
rxn09126_c: Phospholipase A1 (phosphatidate, n-C16:0) (periplasm) | H2O + 1,2-dihexadecanoyl-sn-glycerol 3-phosphate <=> H+ + Palmitate + 2-hexadecanoyl-sn-glycerol 3-phosphate | cytosol | 3.1.1.32 | - | -
rxn08820_c: Lysophospholipase L2 (2-acylglycerophosphotidate, n-C16:0) | 2-hexadecanoyl-sn-glycerol 3-phosphate + H2O <=> Palmitate + 2 H+ + Glycerol-3-phosphate | cytosol | 3.1.1.5 | - | -
rxn08547_c: glycerol-3-phosphate acyltransferase (C14:0) | Glycerol-3-phosphate + Myristoyl-ACP <=> 1-tetradecanoyl-sn-glycerol 3-phosphate + ACP | cytosol | 2.3.1.15 | - | -
rxn08084_c: 1-tetradecanoyl-sn-glycerol 3-phosphate O-acyltransferase (n-C14:0) | 1-tetradecanoyl-sn-glycerol 3-phosphate + H+ + Myristoyl-ACP <=> 1,2-ditetradecanoyl-sn-glycerol 3-phosphate + ACP | cytosol | 2.3.1.51 | - | -
rxn08295_c: diacylglycerol kinase (n-C14:0) | ATP + 1,2-Diacyl-sn-glycerol ditetradecanoyl <=> ADP + 1,2-ditetradecanoyl-sn-glycerol 3-phosphate | cytosol | 2.7.1.107 | - | -
rxn08200_c: CDP-Diacylglycerol pyrophostatase (n-C14:0) | CDP-1,2-ditetradecanoylglycerol + H2O <=> CMP + H+ + 1,2-ditetradecanoyl-sn-glycerol 3-phosphate | cytosol | 3.6.1.26 | - | -
rxn09109_c: Phosphatidylglycerol synthase (n-C14:0) | CDP-1,2-ditetradecanoylglycerol + Glycerol-3-phosphate <=> Phosphatidylglycerophosphate ditetradecanoyl + CMP | cytosol | 2.7.8.5 | - | -
lipid_rxn: Lipid composition | 0.005 Phosphatidylglycerophosphate dihexadecanoyl + 0.005 Diglucosyl-1,2 dipalmitoylglycerol + 0.005 Phosphatidylglycerophosphate ditetradecanoyl + 0.005 Phosphatidylglycerol dioctadecanoyl + 0.005 Diglucosyl-1,2 dimyristoylglycerol + 0.005 Monoglucosyl-1,2 dipalmitoylglycerol + 0.005 Monoglucosyl-1,2 dimyristoylglycerol => Lipid | cytosol | - | - | -
rxn08822_c: Lysophospholipase L2 (2-acylglycerophosphotidate, n-C18:0) | H2O + 2-octadecanoyl-sn-glycerol 3-phosphate <=> 2 H+ + Glycerol-3-phosphate + ocdca | cytosol | 3.1.1.5 | - | -
rxn09111_c: Phosphatidylglycerol synthase (n-C16:0) | Glycerol-3-phosphate + CDP-1,2-dihexadecanoylglycerol <=> CMP + Phosphatidylglycerophosphate dihexadecanoyl | cytosol | 2.7.8.5 | - | -
rxn09128_c: Phospholipase A1 (phosphatidate, n-C18:0) (periplasm) | H2O + 1,2-dioctadecanoyl-sn-glycerol 3-phosphate <=> ocdca + 2-octadecanoyl-sn-glycerol 3-phosphate + H+ | cytosol | 3.1.1.32 | - | -
rxn00399_c: L-Arginine,NADPH:oxygen oxidoreductase (nitric-oxide-forming) | NADPH + 3 O2 + 2 L-Arginine => 2 H2O + NADP + H+ + 2 Citrulline + 2 NO | cytosol | 1.14.13.39 | - | -
rxn20769_c: Nitric Oxide,Nad(P)H:Oxygen Oxidoreductase | 2 O2 + 2 NO + NADH-P-OR-NOP <=> 2 Nitrate + H+ + NAD(P)+ | cytosol | 1.14.12.17 | - | -
rxn18920_c: 4-Aminobenzoate Hydroxylase | ABEE + O2 + 2 H+ + NADH-P-OR-NOP <=> H2O + CO2 + p-Aminophenol + NAD(P)+ | cytosol | 1.14.13.27 | - | -
rxn47121_c | UTP + Deoxyadenosine <=> UDP + H+ + dAMP | cytosol | - | - | -
rxn06418_c: Hydrogen selenide:NADP+ oxidoreductase | 3 H2O + 3 NADPH + Selenide <=> 3 NADP + 10 H+ + Selenite | cytosol | 1.8.1.2 | - | -
rxn16346_c: ubiquinol:O2 oxidoreductase | O2 + 2 QH2 <=> 2 H2O + 2 Q | cytosol | 1.10.3.10, 1.10.3.11 | - | -
rxn48118_c: 3-hydroxyisovaleryl-CoA hydratase | 3-Hydroxyisovaleryl-CoA <=> H2O + Tiglyl-CoA | cytosol | - | - | -
rxn02267_c: 2-methyl-branched-chain-acyl-CoA:NAD+ 2-oxidoreductase | 2-Methylbutyryl-CoA + NAD <=> Tiglyl-CoA + NADH + H+ | cytosol | 1.3.1.52 | - | -
rxn02270_c: Branched-Chain Acyl-Coa Dehydrogenase | FAD + 2-Methylbutyryl-CoA <=> FADH2 + Tiglyl-CoA | cytosol | 1.3.99.12 | - | -
rna_rxn: RNA transcription | 0.5 CTP + 0.5 UTP + 2 ATP + 0.5 GTP + H2O => RNA transcription + 2 ADP + 2 Phosphate + PPi | cytosol | - | - | -
rxn10281_c: myristoyl-UDP-glucosyltransferase (monoglucosyl) | 1,2-Diacyl-sn-glycerol ditetradecanoyl + UDP-glucose <=> UDP + Monoglucosyl-1,2 dimyristoylglycerol | cytosol | - | - | -
rxn10272_c: myristoyl-UDP-glucosyltransferase (diglucosyl) | Monoglucosyl-1,2 dimyristoylglycerol + UDP-glucose <=> Diglucosyl-1,2 dimyristoylglycerol + UDP | cytosol | - | - | -
rxn18910_c: Sodium Pump | H2O [extracellular] + ATP [cytosol] + 2 K+ [extracellular] + 3 Na+ [extracellular] <=> 2 K+ [cytosol] + ADP [cytosol] + Phosphate [cytosol] + H+ [cytosol] + 3 Na+ [cytosol] | several | 3.6.3.9, 7.2.2.l | - | -
rxn34053_c: Methenyltetrahydrofolate cyclohydrolase | H2O + 5-Methyltetrahydrofolate => 4 H+ + 10-Formyltetrahydrofolate | cytosol | 3.5.4.9 | - | -
rxn10280_c: palmitoyl-UDP-glucosyltransferase (monoglucosyl) | UDP-glucose + 1,2-Diacyl-sn-glycerol dihexadecanoyl <=> Monoglucosyl-1,2 dipalmitoylglycerol + UDP | cytosol | - | - | -
rxn10271_c: palmitoyl-UDP-glucosyltransferase (diglucosyl) | UDP-glucose + Monoglucosyl-1,2 dipalmitoylglycerol <=> UDP + Diglucosyl-1,2 dipalmitoylglycerol | cytosol | - | - | -
dna_rxn: DNA replication | dATP + 0.5 dCTP + TTP + 0.5 dGTP + 4 ATP + H2O => DNA replication + 4 ADP + 4 Phosphate + PPi | cytosol | - | - | -
rxn10104_c: Fatty acid oxidation (n-C16:0) | 7 NADH + PPi + AMP + 8 Acetyl-CoA + 8 H+ + 7 FADH2 => 7 H2O + ATP + 7 NAD + 8 CoA + 7 FAD + Palmitate | cytosol | - | - | -
rxn08688_c: Hydrogen sulfide oxidation | 2 O2 + H2S => Sulfate + H+ | cytosol | - | - | -
rxn10106_c: Fatty acid oxidation (octadecanoate) | 8 NADH + PPi + AMP + 9 Acetyl-CoA + 9 H+ + 8 FADH2 => 8 H2O + ATP + 8 NAD + 9 CoA + 8 FAD + ocdca | cytosol | - | - | -
cofactor_rxn: Cofactor Pool | 0.005 BIOT + 0.005 PAN + 0.005 Pyridoxol + 0.005 Folate + 0.005 Nicotinamide + 0.005 ABEE + 0.005 Riboflavin + 0.005 Thiamin + 0.005 Co2+ + 0.005 Mn2+ + 0.005 Mg + 0.005 Na+ + 0.005 Ca2+ + 0.005 Fe2+ + 0.005 K+ + 0.005 Cl- + 0.005 Acetyl-CoA + 0.0005 CoA + 0.0005 FAD + 0.005 NAD + 0.005 NADH + 0.005 NADP + 0.005 NADPH + 0.005 ATP + 0.005 ADP + 0.5 Phosphate + 0.005 PPi + 0.005 GTP + 0.005 GDP => Cofactor Pool | cytosol | - | - | -
rxn34708_c: biotin carboxylase | Holo-[carboxylase] + ATP + H2CO3 <=> Carboxybiotin-carboxyl-carrier protein + ADP + Phosphate + H+ | cytosol | 6.3.4.14 | bara:BA1379B_004700 | -
rxn34705_c: Acetyl-Coa Carboxylase (Biotin-Dependent) | Acetyl-CoA + Carboxybiotin-carboxyl-carrier protein <=> Malonyl-CoA + Holo-[carboxylase] | cytosol | 6.4.1.2 | bara:BA1379B_012650 or bara:BA1379B_012040 | -
rxn08224_c: cardiolipin hydrolase (periplasm, n-C18:0) | cardiolipin tetraoctadecanoyl + H2O <=> 1,2-dioctadecanoyl-sn-glycerol 3-phosphate + Phosphatidylglycerol dioctadecanoyl | cytosol | - | - | -
rxn08231_c: cardiolipin synthase (periplasmic, n-C18:0) | 2 Phosphatidylglycerol dioctadecanoyl <=> Glycerol + cardiolipin tetraoctadecanoyl | cytosol | - | - | -

Genes: bara:BA1379B_006760, bara:BA1379B_012180, barr:Bra60_007660, bara:BA1379B_006780, noh:G5V57_16060, woc:BA177_04115, mmh:Mmah_1021, jlv:G3257_10630, mbu:Mbur_1899, sfu:Sfum_0719, din:Selin_2550, kst:KSMBR1_1896, sarl:SAP2_17660, kyr:CVV65_10450, pbv:AR543_21415, meku:HUW50_15925, rhj:HZY79_12550, bara:BA1379B_007120, hyf:DTO96_101282, barr:Bra60_014550, lagg:B0E33_10030, bara:BA1379B_004700, btf:YBT020_06015, bara:BA1379B_005320, jeh:EJN90_06415, dfg:B0537_14065, tum:CBW65_23125, bara:BA1379B_004660, pkd:F8A10_02060, bara:BA1379B_009870, bara:BA1379B_004160, bara:BA1379B_006750, barc:AOA65_1904, cpo:COPRO5265_0933, thg:TCELL_1277, bme:BMEI0463, barr:Bra60_009190, mrm:A7982_02081, bara:BA1379B_000080, dat:HRM2_16600, esj:SJ05684_b55300, bara:BA1379B_006250, pbq:C3V37_02295, phm:PSMK_10410, dat:HRM2_10850, thap:FNC98_15825, pmob:HG718_01310, brk:CWS35_01960, siw:GH266_22315, lug:FPZ22_04235, bara:BA1379B_012650, bara:BA1379B_012040, bals:HWV54_06770, bara:BA1379B_012620, ebw:BWG_0239, bara:BA1379B_001020, bara:BA1379B_012600, bara:BA1379B_009390, bara:BA1379B_000330